Pyrimidine metabolism in an organism or community that the file does not name
Subsystem of FNEF8-bin_29_2 (celawson87/reverseEcology), a genome-scale metabolic model of an organism or community that the file does not name. It holds 37 reactions and 35 genes.
The model file names no subsystems; reactions are grouped by the subsystem or pathway that their identifiers have in BiGG, VMH, KEGG or MetaCyc, so a group may be only a fragment of its pathway.

1. ATP:CMP phosphotransferase (rxn00364_c), EC 2.7.4.14, 2.7.4.25
   ATP + CMP + H+ ⇌ ADP + CDP  (cytosol)
   Genes: FNEF8-bin_29_2_CDS_3944

2. 2'-Deoxycytidine diphosphate:oxidized-thioredoxin 2'-oxidoreductase (rxn06076_c), EC 1.17.4.1
   CDP + trdrd → H2O + dCDP + trdox  (cytosol)
   Genes: FNEF8-bin_29_2_CDS_2532 or FNEF8-bin_29_2_CDS_2533

3. ATP dCDP phosphotransferase (rxn01673_c), EC 2.7.4.6
   ATP + dCDP ⇌ ADP + dCTP  (cytosol)
   Genes: FNEF8-bin_29_2_CDS_4653

4. dCTP aminohydrolase (rxn01672_c), EC 3.5.4.13
   H2O + H+ + dCTP → NH3 + dUTP  (cytosol)
   Genes: FNEF8-bin_29_2_CDS_2970

5. ATP dUDP phosphotransferase (rxn01678_c), EC 2.7.4.6
   ATP + dUDP ⇌ ADP + dUTP  (cytosol)
   Genes: FNEF8-bin_29_2_CDS_4653

6. dUTP nucleotidohydrolase (rxn01519_c), EC 3.6.1.19, 3.6.1.23
   H2O + dUTP → PPi + 2 H+ + dUMP  (cytosol)
   Genes: FNEF8-bin_29_2_CDS_4263 or FNEF8-bin_29_2_CDS_4145

7. ATP:deoxyuridine 5'-phosphotransferase (rxn01518_c), EC 2.7.1.21
   ATP + Deoxyuridine ⇌ ADP + H+ + dUMP  (cytosol)
   Genes: FNEF8-bin_29_2_CDS_3887

8. dCTP aminohydrolase (dUMP-forming) (rxn05059_c), EC 3.5.4.30
   2 H2O + dCTP ⇌ PPi + NH3 + H+ + dUMP  (cytosol)
   Genes: FNEF8-bin_29_2_CDS_3837

9. ATP dUMP phosphotransferase (rxn01517_c), EC 2.7.4.4, 2.7.4.9
   ATP + H+ + dUMP ⇌ ADP + dUDP  (cytosol)
   Genes: FNEF8-bin_29_2_CDS_4204

10. ATP dCMP phosphotransferase (rxn01219_c), EC 2.7.4.14, 2.7.4.25
   ATP + H+ + dCMP ⇌ ADP + dCDP  (cytosol)
   Genes: FNEF8-bin_29_2_CDS_3944

11. NADPH oxidized thioredoxin oxidoreductase (rxn05289_c), EC 1.6.4.5, 1.8.1.9
   NADPH + H+ + trdox ⇌ NADP + trdrd  (cytosol)
   Genes: FNEF8-bin_29_2_CDS_3236 or FNEF8-bin_29_2_CDS_3113 or FNEF8-bin_29_2_CDS_3041

12. 2 Deoxyuridine 5 diphosphate oxidized thioredoxin 2 oxidoreductase (rxn06075_c), EC 1.17.4.1
   UDP + trdrd → H2O + dUDP + trdox  (cytosol)
   Genes: FNEF8-bin_29_2_CDS_2532 or FNEF8-bin_29_2_CDS_2533

13. ATP CDP phosphotransferase (rxn00409_c), EC 2.7.4.6
   ATP + CDP ⇌ ADP + CTP  (cytosol)
   Genes: FNEF8-bin_29_2_CDS_4653

14. UTP:ammonia ligase(ADP-forming) (rxn00410_c), EC 6.3.4.2
   ATP + NH3 + UTP ⇌ ADP + Phosphate + CTP + 2 H+  (cytosol)
   Genes: FNEF8-bin_29_2_CDS_3952 or FNEF8-bin_29_2_CDS_3633

15. CTP aminohydrolase (rxn00407_c), EC 3.5.4.13
   H2O + CTP + H+ → NH3 + UTP  (cytosol)
   Genes: FNEF8-bin_29_2_CDS_2970

16. UTP L glutamine amido ligase ADP forming (rxn00412_c), EC 6.3.4.2
   H2O + ATP + L-Glutamine + UTP → ADP + Phosphate + L-Glutamate + CTP + 2 H+  (cytosol)
   Genes: FNEF8-bin_29_2_CDS_3952 or FNEF8-bin_29_2_CDS_3633

17. ATP UDP phosphotransferase (rxn00117_c), EC 2.7.4.6
   ATP + UDP ⇌ ADP + UTP  (cytosol)
   Genes: FNEF8-bin_29_2_CDS_4653

18. Cytosine aminohydrolase (rxn00717_c), EC 3.5.4.1
   H2O + H+ + Cytosine → NH3 + Uracil  (cytosol)
   Genes: FNEF8-bin_29_2_CDS_4537

19. uracil hydro lyase adding D ribose 5 phosphatepseudouridine 5 phosphate forming (rxn00776_c), EC 3.2.-.-, 4.2.1.70
   Uracil + ribose-5-phosphate → H2O + Pseudouridine 5'-phosphate  (cytosol)
   Genes: (FNEF8-bin_29_2_CDS_4432 and FNEF8-bin_29_2_CDS_2750) or FNEF8-bin_29_2_CDS_3946

20. UMP diphosphate phospho alpha D ribosyltransferase (rxn00711_c), EC 2.4.2.9
   Uracil + PRPP → PPi + H+ + UMP  (cytosol)
   Genes: (FNEF8-bin_29_2_CDS_3280 or FNEF8-bin_29_2_CDS_4211) and FNEF8-bin_29_2_CDS_4211

21. ATP UMP phosphotransferase (rxn00119_c), EC 2.7.4.14, 2.7.4.22, 2.7.4.4
   ATP + H+ + UMP ⇌ ADP + UDP  (cytosol)
   Genes: FNEF8-bin_29_2_CDS_2758 or FNEF8-bin_29_2_CDS_4204

22. deoxyuridine:orthophosphate 2-deoxy-D-ribosyltransferase (rxn01799_c), EC 2.4.2.1, 2.4.2.23, 2.4.2.3
   Phosphate + Deoxyuridine ⇌ Uracil + deoxyribose-1-phosphate  (cytosol)
   Genes: FNEF8-bin_29_2_CDS_3829

23. thymidine phosphate deoxy alpha D ribosyltransferase (rxn01146_c), EC 2.4.2.2, 2.4.2.4
   Phosphate + Thymidine ⇌ Thymine + deoxyribose-1-phosphate  (cytosol)
   Genes: FNEF8-bin_29_2_CDS_3836

24. Orotidine 5 phosphate diphosphate phospho alpha D ribosyl transferase (rxn01362_c), EC 2.4.2.10
   PRPP + Orotate → PPi + H+ + Orotidylic acid  (cytosol)
   Genes: FNEF8-bin_29_2_CDS_2934 or FNEF8-bin_29_2_CDS_2908

25. orotidine 5 phosphate carboxy lyase UMP forming (rxn00710_c), EC 4.1.1.23
   H+ + Orotidylic acid → CO2 + UMP  (cytosol)
   Genes: FNEF8-bin_29_2_CDS_4205

26. (S)-Dihydroorotate amidohydrolase (rxn01465_c), EC 3.5.2.3
   H2O + S-Dihydroorotate ⇌ H+ + N-Carbamoyl-L-aspartate  (cytosol)
   Genes: FNEF8-bin_29_2_CDS_4209 or FNEF8-bin_29_2_CDS_4609

27. ITP:cytidine 5'-phosphotransferase (rxn00707_c), EC 2.7.1.48
   ITP + Cytidine ⇌ CMP + H+ + IDP  (cytosol)
   Genes: FNEF8-bin_29_2_CDS_3944

28. 5-Methylcytosine aminohydrolase (rxn01025_c), EC 3.5.4.1
   H2O + H+ + 5-Methylcytosine → NH3 + Thymine  (cytosol)
   Genes: FNEF8-bin_29_2_CDS_4537

29. hydrogen carbonate L glutamine amido ligase ADP forming carbamate phosphorylating (rxn00414_c), EC 6.3.5.5
   H2O + 2 ATP + L-Glutamine + H2CO3 → 2 ADP + Phosphate + L-Glutamate + 2 H+ + Carbamoylphosphate  (cytosol)
   Genes: FNEF8-bin_29_2_CDS_4206 and FNEF8-bin_29_2_CDS_4207

30. Carbamoyl-phosphate:L-aspartate carbamoyltransferase (rxn01018_c), EC 2.1.3.2
   L-Aspartate + Carbamoylphosphate → Phosphate + H+ + N-Carbamoyl-L-aspartate  (cytosol)
   Genes: FNEF8-bin_29_2_CDS_4210

31. ATP:thymidine 5'-phosphotransferase (rxn01143_c), EC 2.7.1.21
   ATP + Thymidine ⇌ ADP + H+ + dTMP  (cytosol)
   Genes: FNEF8-bin_29_2_CDS_3887

32. ATP:dTMP phosphotransferase (rxn01513_c), EC 2.7.4.12, 2.7.4.13, 2.7.4.9
   ATP + H+ + dTMP ⇌ ADP + dTDP  (cytosol)
   Genes: FNEF8-bin_29_2_CDS_3874

33. ATP dTDP phosphotransferase (rxn01512_c), EC 2.7.4.6
   ATP + dTDP ⇌ ADP + TTP  (cytosol)
   Genes: FNEF8-bin_29_2_CDS_4653

34. Deoxycytidine aminohydrolase (rxn01800_c), EC 3.5.4.14, 3.5.4.5
   H2O + H+ + Deoxycytidine → NH3 + Deoxyuridine  (cytosol)
   Genes: FNEF8-bin_29_2_CDS_3837 or FNEF8-bin_29_2_CDS_2696

35. 5,6-Dihydrouracil amidohydrolase (rxn01626_c), EC 3.5.2.2
   H2O + Hydrouracil → H+ + 3-Ureidopropanoate  (cytosol)
   Genes: FNEF8-bin_29_2_CDS_4749

36. Cytidine aminohydrolase (rxn01368_c), EC 3.5.4.5
   H2O + H+ + Cytidine → NH3 + Uridine  (cytosol)
   Genes: FNEF8-bin_29_2_CDS_3837 or FNEF8-bin_29_2_CDS_2696

37. 5,6-Dihydrothymine amidohydrolase (rxn02190_c), EC 3.5.2.2
   H2O + Dihydrothymine → H+ + 3-Ureidoisobutyrate  (cytosol)
   Genes: FNEF8-bin_29_2_CDS_4749